One subsystem of Path2Models BMID000000142299, a genome-scale metabolic model of Butyrivibrio fibrisolvens 16/4: 1 reaction and 2 genes.
The model assigns no subsystems; reactions are grouped by the KEGG pathway of their KEGG reaction, so a group may be only a fragment of its pathway. Arrows are two-way because the pipeline did not curate directions.

1. sedoheptulose-7-phosphate:D-glyceraldehyde-3-phosphate glycolaldehydetransferase, EC 2.2.1.-, 2.2.1.1
   sedoheptulose 7-phosphate(2-) + 1-deoxy-1-imino-D-erythrose 4-phosphate <=> 3-amino-3-deoxy-D-fructose 6-phosphate + D-ribose 5-phosphate  (intracellular)
   Genes: CIY_06850 or CIY_06860
   KEGG R06590

Subsystem: Biosynthesis of ansamycins